Transport, Inner Membrane in Clostridium saccharoperbutylacetonicum N1-4(HMT)
Subsystem of KBase model GCF_000340885.1, a genome-scale metabolic model of Clostridium saccharoperbutylacetonicum N1-4(HMT). It holds 41 reactions and 135 genes.
The model file names no subsystems; reactions are grouped by the subsystem or pathway that their identifiers have in BiGG, VMH, KEGG or MetaCyc, so a group may be only a fragment of its pathway.

1. D-galactose transport via ABC system
   H2O [cytosol] + ATP [cytosol] + Galactose [extracellular space] → ADP [cytosol] + Phosphate [cytosol] + H+ [cytosol] + Galactose [cytosol]
   Genes: CSPA_RS18195 and CSPA_RS15225 and CSPA_RS19525 and CSPA_RS22655 and CSPA_RS15220 and CSPA_RS15330 and CSPA_RS22635 and CSPA_RS18515 and CSPA_RS22665 and CSPA_RS14410 and CSPA_RS20830 and CSPA_RS08185 and CSPA_RS10170 and CSPA_RS15785 and CSPA_RS22660 and CSPA_RS14405 and CSPA_RS14420

2. D-xylose transport via ABC system
   H2O [cytosol] + ATP [cytosol] + Xylose [extracellular space] → ADP [cytosol] + Phosphate [cytosol] + H+ [cytosol] + Xylose [cytosol]
   Genes: CSPA_RS11480 and CSPA_RS11470 and CSPA_RS11475

3. D-xylose transport in via proton symport
   H+ [extracellular space] + Xylose [extracellular space] ⇌ H+ [cytosol] + Xylose [cytosol]
   Genes: CSPA_RS28070 and CSPA_RS20930 and CSPA_RS20795 and CSPA_RS20975 and CSPA_RS10925

4. Cob(1)alamin transport via ABC system, EC 3.6.3.33
   H2O [cytosol] + ATP [cytosol] + Cbl [extracellular space] → ADP [cytosol] + Phosphate [cytosol] + H+ [cytosol] + Cbl [cytosol]
   Genes: CSPA_RS23315 and CSPA_RS23325 and CSPA_RS23320

5. D-glucosamine transport via PEP:Pyr PTS
   Phosphoenolpyruvate [cytosol] + GLUM [extracellular space] ⇌ Pyruvate [cytosol] + D-Glucosamine phosphate [cytosol]
   Genes: CSPA_RS01150

6. D-fructose transport via PEP:Pyr PTS
   Phosphoenolpyruvate [cytosol] + D-Fructose [extracellular space] ⇌ Pyruvate [cytosol] + D-fructose-1-phosphate [cytosol]
   Genes: CSPA_RS01150 and CSPA_RS27195 and CSPA_RS27205 and CSPA_RS19405 and CSPA_RS16185

7. mannitol transport via PEP:Pyr PTS
   Phosphoenolpyruvate [cytosol] + D-Mannitol [extracellular space] ⇌ Pyruvate [cytosol] + D-mannitol-1-phosphate [cytosol]
   Genes: CSPA_RS10520 and CSPA_RS01150 and CSPA_RS10505

8. maltose transport via PEP:Pyr PTS
   Phosphoenolpyruvate [cytosol] + Maltose [extracellular space] ⇌ Pyruvate [cytosol] + maltose-6-phosphate [cytosol]
   Genes: CSPA_RS08560 and CSPA_RS01150 and CSPA_RS27490 and CSPA_RS24135 and CSPA_RS24615

9. sucrose transport via PEP:Pyr PTS
   Phosphoenolpyruvate [cytosol] + Sucrose [extracellular space] ⇌ Pyruvate [cytosol] + 6-Phosphosucrose [cytosol]
   Genes: CSPA_RS27555 and CSPA_RS01150

10. Galactitol transport via PEP:Pyr PTS
   Phosphoenolpyruvate [cytosol] + Dulcose [extracellular space] ⇌ Pyruvate [cytosol] + Galactitol 1-phosphate [cytosol]
   Genes: CSPA_RS01150

11. N-Acetyl-D-glucosamine transport via PEP:Pyr PTS
   Phosphoenolpyruvate [cytosol] + N-Acetyl-D-glucosamine [extracellular space] ⇌ Pyruvate [cytosol] + N-Acetyl-D-glucosamine 6-phosphate [cytosol]
   Genes: CSPA_RS01150

12. arbutin transport via PEP:Pyr PTS
   Phosphoenolpyruvate [cytosol] + Ursin [extracellular space] ⇌ Pyruvate [cytosol] + Arbutin-6P [cytosol]
   Genes: CSPA_RS24110 and CSPA_RS01150 and CSPA_RS03500 and CSPA_RS18480 and CSPA_RS10880 and CSPA_RS23555 and CSPA_RS23975 and CSPA_RS11390 and CSPA_RS04675

13. D-sorbitol transport via PEP:Pyr PTS
   Phosphoenolpyruvate [cytosol] + Sorbitol [extracellular space] ⇌ Pyruvate [cytosol] + Sorbitol 6-phosphate [cytosol]
   Genes: CSPA_RS01150

14. D-mannose transport via PEP:Pyr PTS
   Phosphoenolpyruvate [cytosol] + D-Mannose [extracellular space] ⇌ Pyruvate [cytosol] + D-mannose-6-phosphate [cytosol]
   Genes: (CSPA_RS27190 and CSPA_RS23720) or (CSPA_RS27200 and CSPA_RS01150 and CSPA_RS23730 and CSPA_RS27195 and CSPA_RS27205 and CSPA_RS23725)

15. D-glucose transport via PEP:Pyr PTS
   D-Glucose [extracellular space] + Phosphoenolpyruvate [cytosol] ⇌ Pyruvate [cytosol] + D-glucose-6-phosphate [cytosol]
   Genes: (CSPA_RS20650 and CSPA_RS27500 and CSPA_RS24605 and CSPA_RS08575 and CSPA_RS22950) or (CSPA_RS01150 and CSPA_RS20650 and CSPA_RS27500 and CSPA_RS24605 and CSPA_RS08575 and CSPA_RS22950) or (CSPA_RS08560 and CSPA_RS24615 and CSPA_RS24135 and CSPA_RS27490)

16. trehalose transport via PEP:Pyr PTS
   Phosphoenolpyruvate [cytosol] + TRHL [extracellular space] ⇌ Pyruvate [cytosol] + Trehalose 6-phosphate [cytosol]
   Genes: CSPA_RS11755 and CSPA_RS01150

17. ATP phosphohydrolase (glycerol-3-phosphate-importing), EC 3.6.3.20, 7.6.2.j
   H2O [cytosol] + ATP [cytosol] + Glycerol-3-phosphate [extracellular space] → ADP [cytosol] + Phosphate [cytosol] + H+ [cytosol] + Glycerol-3-phosphate [cytosol]
   Genes: CSPA_RS20615 or (CSPA_RS26090 and CSPA_RS20210 and CSPA_RS20600) or CSPA_RS20605 or CSPA_RS20610

18. nonpolar-amino-acid-transporting ATPase, EC 3.6.3.22
   H2O [cytosol] + ATP [cytosol] + L-Leucine [extracellular space] → ADP [cytosol] + Phosphate [cytosol] + H+ [cytosol] + L-Leucine [cytosol]
   Genes: (CSPA_RS17185 and CSPA_RS28000 and CSPA_RS19475) or (CSPA_RS27980 and CSPA_RS19495 and CSPA_RS17205 and CSPA_RS13570) or (CSPA_RS27990 and CSPA_RS19485 and CSPA_RS17195) or (CSPA_RS27995 and CSPA_RS17190 and CSPA_RS19480) or (CSPA_RS27985 and CSPA_RS17200 and CSPA_RS19490)

19. nonpolar-amino-acid-transporting ATPase, EC 3.6.3.22
   H2O [cytosol] + ATP [cytosol] + L-Methionine [extracellular space] → ADP [cytosol] + Phosphate [cytosol] + L-Methionine [cytosol] + H+ [cytosol]
   Genes: CSPA_RS24770 and CSPA_RS06985 and CSPA_RS06980 and CSPA_RS09465 and CSPA_RS24775 and CSPA_RS09475

20. choline transport via ABC system
   H2O [cytosol] + ATP [cytosol] + Choline [extracellular space] → ADP [cytosol] + Phosphate [cytosol] + H+ [cytosol] + Choline [cytosol]
   Genes: CSPA_RS20055

21. ethanesulfonate transport via ABC system
   H2O [cytosol] + ATP [cytosol] + ethanesulfonate [extracellular space] → ADP [cytosol] + Phosphate [cytosol] + H+ [cytosol] + ethanesulfonate [cytosol]
   Genes: CSPA_RS05520 and CSPA_RS06935 and CSPA_RS06940

22. ATP phosphohydrolase (taurine-importing), EC 3.6.3.36, 3.A.1.17.-
   H2O [cytosol] + ATP [cytosol] + Taurine [extracellular space] → ADP [cytosol] + Phosphate [cytosol] + H+ [cytosol] + Taurine [cytosol]
   Genes: (CSPA_RS05520 and CSPA_RS06935 and CSPA_RS06940) or (CSPA_RS05510 and CSPA_RS06930) or CSPA_RS19125

23. 2-dehydro-3-deoxy-D-gluconate transport via proton symport, reversible
   H+ [extracellular space] + 2-keto-3-deoxygluconate [extracellular space] ⇌ H+ [cytosol] + 2-keto-3-deoxygluconate [cytosol]
   Genes: CSPA_RS14580 and CSPA_RS18470 and CSPA_RS17490 and CSPA_RS24500

24. spermidine transport via ABC system, EC 3.6.3.31
   H2O [cytosol] + ATP [cytosol] + Spermidine [extracellular space] → ADP [cytosol] + Phosphate [cytosol] + H+ [cytosol] + Spermidine [cytosol]
   Genes: CSPA_RS14100 and CSPA_RS14085 and CSPA_RS14090 and CSPA_RS14095

25. D-methionine transport via ABC system, EC 7.4.2.j
   H2O [cytosol] + ATP [cytosol] + D-Methionine [extracellular space] → ADP [cytosol] + Phosphate [cytosol] + H+ [cytosol] + D-Methionine [cytosol]
   Genes: CSPA_RS24770 and CSPA_RS06985 and CSPA_RS06980 and CSPA_RS09465 and CSPA_RS24775 and CSPA_RS09475

26. putrescine transport via ABC system, EC 3.6.3.31
   H2O [cytosol] + ATP [cytosol] + Putrescine [extracellular space] → ADP [cytosol] + Phosphate [cytosol] + H+ [cytosol] + Putrescine [cytosol]
   Genes: CSPA_RS14100 and CSPA_RS14085 and CSPA_RS14090 and CSPA_RS14095

27. L-arabinose transport via ABC system
   H2O [cytosol] + ATP [cytosol] + L-Arabinose [extracellular space] → ADP [cytosol] + Phosphate [cytosol] + H+ [cytosol] + L-Arabinose [cytosol]
   Genes: (CSPA_RS24250 and CSPA_RS24245 and CSPA_RS24255 and CSPA_RS20945) or (CSPA_RS04795 and CSPA_RS25695) or (CSPA_RS28040 and CSPA_RS22765) or (CSPA_RS22820 and CSPA_RS22760) or (CSPA_RS20490 and CSPA_RS04045) or CSPA_RS22755

28. ATP phosphohydrolase (disaccharide-importing), EC 3.6.3.18
   H2O [cytosol] + ATP [cytosol] + Amylotriose [extracellular space] → ADP [cytosol] + Phosphate [cytosol] + H+ [cytosol] + Amylotriose [cytosol]
   Genes: CSPA_RS04795 and CSPA_RS25150 and CSPA_RS25130 and CSPA_RS01405 and CSPA_RS25135 and CSPA_RS10555 and CSPA_RS01410 and CSPA_RS10860

29. Maltose-ABC transport, EC 3.6.3.18, 3.6.3.19, 3.A.1.1.-
   H2O [cytosol] + ATP [cytosol] + Maltose [extracellular space] → ADP [cytosol] + Phosphate [cytosol] + H+ [cytosol] + Maltose [cytosol]
   Genes: CSPA_RS04795 or (CSPA_RS24250 and CSPA_RS24255 and CSPA_RS24245 and CSPA_RS20945) or (CSPA_RS04795 and CSPA_RS25695) or (CSPA_RS25150 and CSPA_RS01405 and CSPA_RS25130 and CSPA_RS25135 and CSPA_RS10555 and CSPA_RS01410 and CSPA_RS10860)

30. Isethionate transport via ABC system
   H2O [cytosol] + ATP [cytosol] + Isethionate [extracellular space] → ADP [cytosol] + Phosphate [cytosol] + H+ [cytosol] + Isethionate [cytosol]
   Genes: CSPA_RS05520 and CSPA_RS06935 and CSPA_RS06940

31. butanesulfonate transport via ABC system
   H2O [cytosol] + ATP [cytosol] + butanesulfonate [extracellular space] → ADP [cytosol] + Phosphate [cytosol] + H+ [cytosol] + butanesulfonate [cytosol]
   Genes: CSPA_RS05520 and CSPA_RS06935 and CSPA_RS06940

32. formate transport in via proton symport
   Formate [extracellular space] + H+ [extracellular space] ⇌ Formate [cytosol] + H+ [cytosol]
   Genes: CSPA_RS23300

33. manganese transport in via proton symport, EC 2.A.55.-.-
   Mn2+ [extracellular space] + H+ [extracellular space] → Mn2+ [cytosol] + H+ [cytosol]
   Genes: CSPA_RS08395 and CSPA_RS21320

34. ATP phosphohydrolase (polar-amino-acid-importing), EC 3.6.3.21, 3.A.1.3.-
   H2O [cytosol] + ATP [cytosol] + L-Arginine [extracellular space] → ADP [cytosol] + Phosphate [cytosol] + L-Arginine [cytosol] + H+ [cytosol]
   Genes: CSPA_RS02775 and CSPA_RS15175

35. sulfoacetate transport via ABC system
   H2O [cytosol] + ATP [cytosol] + Sulfoacetate [extracellular space] → ADP [cytosol] + Phosphate [cytosol] + H+ [cytosol] + Sulfoacetate [cytosol]
   Genes: CSPA_RS06935 and CSPA_RS05520 and CSPA_RS06940

36. maltohexaose transport via ABC system
   H2O [cytosol] + ATP [cytosol] + Maltohexaose [extracellular space] → ADP [cytosol] + Phosphate [cytosol] + H+ [cytosol] + Maltohexaose [cytosol]
   Genes: (CSPA_RS25135 and CSPA_RS01405 and CSPA_RS10860) or (CSPA_RS25130 and CSPA_RS01410) or CSPA_RS04795 or (CSPA_RS10555 and CSPA_RS25150)

37. nonpolar-amino-acid-transporting ATPase, EC 3.6.3.22
   H2O [cytosol] + ATP [cytosol] + L-Isoleucine [extracellular space] → ADP [cytosol] + Phosphate [cytosol] + H+ [cytosol] + L-Isoleucine [cytosol]
   Genes: (CSPA_RS17185 and CSPA_RS28000 and CSPA_RS19475) or (CSPA_RS27980 and CSPA_RS19495 and CSPA_RS17205 and CSPA_RS13570) or (CSPA_RS27990 and CSPA_RS19485 and CSPA_RS17195) or (CSPA_RS27995 and CSPA_RS17190 and CSPA_RS19480) or (CSPA_RS27985 and CSPA_RS17200 and CSPA_RS19490)

38. methanesulfonate transport via ABC system
   H2O [cytosol] + ATP [cytosol] + methanesulfonate [extracellular space] → ADP [cytosol] + Phosphate [cytosol] + H+ [cytosol] + methanesulfonate [cytosol]
   Genes: CSPA_RS06935 and CSPA_RS05520 and CSPA_RS06940

39. ATP phosphohydrolase (polar-amino-acid-importing), EC 3.6.3.21, 7.4.2.1
   H2O [cytosol] + ATP [cytosol] + L-Glutamine [extracellular space] → ADP [cytosol] + Phosphate [cytosol] + L-Glutamine [cytosol] + H+ [cytosol]
   Genes: CSPA_RS20335 and CSPA_RS20340 and CSPA_RS22500 and CSPA_RS18835 and CSPA_RS20345 and CSPA_RS05600 and CSPA_RS22510 and CSPA_RS20330

40. nonpolar-amino-acid-transporting ATPase, EC 3.6.3.22
   H2O [cytosol] + ATP [cytosol] + L-Valine [extracellular space] → ADP [cytosol] + Phosphate [cytosol] + H+ [cytosol] + L-Valine [cytosol]
   Genes: (CSPA_RS17185 and CSPA_RS28000 and CSPA_RS19475) or (CSPA_RS27980 and CSPA_RS19495 and CSPA_RS17205 and CSPA_RS13570) or (CSPA_RS27990 and CSPA_RS19485 and CSPA_RS17195) or (CSPA_RS27995 and CSPA_RS17190 and CSPA_RS19480) or (CSPA_RS19490 and CSPA_RS17200 and CSPA_RS27985)

41. D-Glucose-ABC transport, EC 7.5.2.-
   H2O [cytosol] + ATP [cytosol] + D-Glucose [extracellular space] → ADP [cytosol] + Phosphate [cytosol] + D-Glucose [cytosol] + H+ [cytosol]
   Genes: (CSPA_RS24255 and CSPA_RS24250 and CSPA_RS24245 and CSPA_RS20945) or (CSPA_RS04795 and CSPA_RS25695)

Genes: CSPA_RS18195, CSPA_RS15225, CSPA_RS19525, CSPA_RS22655, CSPA_RS15220, CSPA_RS15330, CSPA_RS22635, CSPA_RS18515, CSPA_RS22665, CSPA_RS14410, CSPA_RS20830, CSPA_RS08185, CSPA_RS10170, CSPA_RS15785, CSPA_RS22660, CSPA_RS14405, CSPA_RS14420, CSPA_RS11480, CSPA_RS11470, CSPA_RS11475, CSPA_RS23315, CSPA_RS23325, CSPA_RS23320, CSPA_RS01150, CSPA_RS27195, CSPA_RS27205, CSPA_RS19405, CSPA_RS16185, CSPA_RS20615, CSPA_RS26090, CSPA_RS20210, CSPA_RS20600, CSPA_RS20605, CSPA_RS20610, CSPA_RS17185, CSPA_RS28000, CSPA_RS19475, CSPA_RS27980, CSPA_RS19495, CSPA_RS17205, CSPA_RS13570, CSPA_RS27990, CSPA_RS19485, CSPA_RS17195, CSPA_RS27995, CSPA_RS17190, CSPA_RS19480, CSPA_RS27985, CSPA_RS17200, CSPA_RS19490, CSPA_RS10520, CSPA_RS10505, CSPA_RS08560, CSPA_RS27490, CSPA_RS24135, CSPA_RS24615, CSPA_RS24770, CSPA_RS06985, CSPA_RS06980, CSPA_RS09465, CSPA_RS24775, CSPA_RS09475, CSPA_RS20055, CSPA_RS27555, CSPA_RS05520, CSPA_RS06935, CSPA_RS06940, CSPA_RS05510, CSPA_RS06930, CSPA_RS19125, CSPA_RS14580, CSPA_RS18470, CSPA_RS17490, CSPA_RS24500, CSPA_RS14100, CSPA_RS14085, CSPA_RS14090, CSPA_RS14095, CSPA_RS28070, CSPA_RS20930, CSPA_RS20795, CSPA_RS20975, CSPA_RS10925, CSPA_RS24110, CSPA_RS03500, CSPA_RS18480, CSPA_RS10880, CSPA_RS23555, CSPA_RS23975, CSPA_RS11390, CSPA_RS04675, CSPA_RS24250, CSPA_RS24245, CSPA_RS24255, CSPA_RS20945, CSPA_RS04795, CSPA_RS25695, CSPA_RS28040, CSPA_RS22765, CSPA_RS22820, CSPA_RS22760, CSPA_RS20490, CSPA_RS04045, CSPA_RS22755, CSPA_RS25150, CSPA_RS25130, CSPA_RS01405, CSPA_RS25135, CSPA_RS10555, CSPA_RS01410, CSPA_RS10860, CSPA_RS27190, CSPA_RS23720, CSPA_RS27200, CSPA_RS23730, CSPA_RS23725, CSPA_RS23300, CSPA_RS08395, CSPA_RS21320, CSPA_RS20650, CSPA_RS27500, CSPA_RS24605, CSPA_RS08575, CSPA_RS22950, CSPA_RS02775, CSPA_RS15175, CSPA_RS11755, CSPA_RS20335, CSPA_RS20340, CSPA_RS22500, CSPA_RS18835, CSPA_RS20345, CSPA_RS05600, CSPA_RS22510, CSPA_RS20330